Lysine metabolism in an organism or community that the file does not name
Subsystem of 700097 (SBRG/Pseudomonas_putida_GEMs), a genome-scale metabolic model of an organism or community that the file does not name. It holds 16 reactions and 13 genes.
The model file names no subsystems; reactions are grouped by the subsystem or pathway that their identifiers have in BiGG, VMH, KEGG or MetaCyc, so a group may be only a fragment of its pathway.

1. 2 Aminoadipate 6 semialdehyde, EC 1.2.1.31, 1.4.1.18
   H2O + H+ + 2,3,4,5-Tetrahydropyridine-2-carboxylate <=> L 2 Aminoadipate 6 semialdehyde  (cytosol)
   Genes: PP_s0001

2. Cadaverine aminotranferase
   1,5-Diaminopentane + 2-Oxoglutarate => L-Glutamate + H2O + H+ + Piperideine  (cytosol)

3. 5 aminopentanoate2 oxoglutarate aminotransferase, EC 2.6.1.48
   5-Aminopentanoate + 2-Oxoglutarate <=> L-Glutamate + 5-Oxopentanoate  (cytosol)
   Genes: PP_0214

4. glutarate semialdehydeNAD oxidoreductase, EC 1.2.1.20
   H2O + NAD+ + 5-Oxopentanoate <=> Glutarate + 2 H+ + NADH  (cytosol)
   Genes: PP_0213

5. glutaryl CoA synthetase, EC 6.2.1.6
   ATP + CoA + Glutarate => ADP + Glutaryl-CoA mitochondria + Phosphate  (cytosol)

6. glutaryl CoA dehydrogenase citosol, EC 1.3.99.7
   FAD + Glutaryl-CoA mitochondria + H+ => Crotonoyl-CoA + CO2 + FADH2  (cytosol)
   Genes: PP_0158

7. glutarate hydroxylase
   2-Oxoglutarate + Glutarate + O2 => (S)-2-Hydroxyglutarate + CO2 + Succinate  (cytosol)
   Genes: PP_2909

8. Piperideine dehydrogenase, EC 1.5.1
   2 H2O + NAD+ + Piperideine => 5-Aminopentanoate + H+ + NADH  (cytosol)

9. D Amino acid dehydrogenase, EC 1.4.99.1
   FAD + H2O + D-Lysine => 6-Amino-2-oxohexanoate + FADH2 + Ammonium  (cytosol)
   Genes: PP_3596 or PP_5270 or PP_2246

10. 6 Amino 2 oxohexanoate cyclation
   6-Amino-2-oxohexanoate <=> Delta1-Piperideine-2-carboxylate + H2O  (cytosol)
   Genes: PP_s0001

11. L PipecolateNADP 2 oxidoreductase, EC 1.5.1.21
   Delta1-Piperideine-2-carboxylate + H+ + NADPH => L-pipecolic acid; piperidine-2-carboxylic acid + NADP+  (cytosol)
   Genes: PP_3591

12. D Lysine2 oxoglutarate aminotransferase
   2-Oxoglutarate + D-Lysine <=> 6-Amino-2-oxohexanoate + D-Glutamate  (cytosol)
   Genes: PP_3590

13. D Lysinepyruvate aminotransferase
   D-Lysine + Pyruvate <=> 6-Amino-2-oxohexanoate + D-Alanine  (cytosol)
   Genes: PP_3590

14. lysine oxygenase, EC 1.13.12.2
   L-Lysine + O2 => 5-Aminopentanamide + CO2 + H2O + H+  (cytosol)
   Genes: PP_0383

15. 5 aminopentanamide amidohydrolase, EC 3.5.1.30
   5-Aminopentanamide + H2O + H+ => 5-Aminopentanoate + Ammonium  (cytosol)
   Genes: PP_0382

16. 2 Oxoadipatelipoamde 2 oxidoreductase decarboxylating and acceptor succinylating, EC 1.2.4.2
   2 Oxoadipate + H+ + Lipoamide => S-Glutaryldihydrolipoamide + CO2  (cytosol)
   Genes: PP_4188

Genes: PP_3591, PP_s0001, PP_0382, PP_0214, PP_3596, PP_5270, PP_2246, PP_3590, PP_0158, PP_0383, PP_4188, PP_0213, PP_2909